One subsystem of Lactobacillus salivarius CECT 5713 (Tjmoutinho/Lactobacillus), a genome-scale metabolic model of Ligilactobacillus salivarius CECT 5713: 5 reactions and 4 genes.
The model file names no subsystems; reactions are grouped by the subsystem or pathway that their identifiers have in BiGG, VMH, KEGG or MetaCyc, so a group may be only a fragment of its pathway.

1. (R)-Glycerate:NAD+ oxidoreductase, EC 1.1.1.60
   NAD + Glycerate <=> NADH + H+ + Tartronate semialdehyde  (cytosol)
   Genes: 712961_._3_._peg_._10 or 712961_._3_._peg_._10

2. (R)-Glycerate:NADP+ oxidoreductase, EC 1.1.1.60
   NADP + Glycerate <=> NADPH + H+ + Tartronate semialdehyde  (cytosol)
   Genes: 712961_._3_._peg_._10 or 712961_._3_._peg_._10

3. glycine synthase, EC 1.4.4.2, 1.8.1.4, 2.1.2.10
   NAD + Glycine + Tetrahydrofolate <=> NADH + CO2 + NH3 + 5-10-Methylenetetrahydrofolate  (cytosol)
   Genes: 712961_._3_._peg_._390

4. 2-Phosphoglycolate phosphohydrolase, EC 3.1.3.18
   H2O + 2-Phosphoglycolate => Phosphate + Glycolate  (cytosol)
   Genes: 712961_._3_._peg_._1279

5. hydroxypyruvate carboxy-lyase (glycolaldehyde-forming), EC 4.1.1.40
   H+ + Hydroxypyruvate <=> CO2 + Glycolaldehyde  (cytosol)
   Genes: 712961_._3_._peg_._1622

Subsystem: Glyoxylate and dicarboxylate metabolism